Phosphatidylethanolamine Biosynthesis PE(15:0/18:3(9Z,12Z,15Z)) (SMP0087545, PW088564)

Organism: Rattus norvegicus
Category: Metabolite Pathway / Metabolic
Propagated by homology from SM

Summary
Phosphatidylethanolamines (PE) are a class of phospholipids that incorporate a phosphoric acid headgroup into a diacylglycerol backbone. They are the second most abundant phospholipid in eukaryotic cell membranes, and contrary to phosphatidylcholine, it is concentrated with phosphatidylserine in the cell membrane's inner leaflet. In the visualization, all enzymes that are dark green in colour are membrane-localized. The first pathway synthesizes phosphatidylethanolamine from ethanolamine via the Kennedy pathway. First, the cytosol-localized enzyme choline/ethanolamine kinase catalyzes the conversion of choline into phosphocholine. Second, choline-phosphate cytidylyltransferase, localized to the endoplasmic reticulum membrane, catalyzes the conversion of phosphocholine to CDP-choline. Last, choline/ethanolaminephosphotransferase catalyzes phosphatidylcholine biosynthesis from CDP-choline. It requires either magnesium or manganese ions as cofactors. Phosphatidylethanolamine is also synthesized from phosphatidylserine at the mitochondrial inner membrane by phosphatidylserine decarboxylase. Phosphatidylserine, itself, is synthesized using a base-exchange reaction with phosphatidylcholine. This reaction is catalyzed by phosphatidylserine synthase which is located in the endoplasmic reticulum membrane.

Steps
1. PC(15:0/18:3(9Z,12Z,15Z)) + L-Serine => Choline + PS(15:0/18:3(9Z,12Z,15Z)); catalyst: Phosphatidylserine synthase 1 (Ptdss1); EC 2.7.8.-
2. Transport: PS(15:0/18:3(9Z,12Z,15Z)) [Endoplasmic Reticulum Membrane] => PS(15:0/18:3(9Z,12Z,15Z)) [Mitochondrial Inner Membrane]
3. PS(15:0/18:3(9Z,12Z,15Z)) => Carbon dioxide + PE(15:0/18:3(9Z,12Z,15Z)); catalyst: Phosphatidylserine decarboxylase proenzyme, mitochondrial (Pisd)
4. Transport: PE(15:0/18:3(9Z,12Z,15Z)) [Endoplasmic Reticulum Membrane] => PE(15:0/18:3(9Z,12Z,15Z)) [Mitochondrial Inner Membrane]
5. Ethanolamine + Adenosine triphosphate => Adenosine diphosphate + Hydrogen Ion + O-Phosphoethanolamine; catalyst: Choline/ethanolamine kinase (Chka); EC 2.7.1.82
6. Cytidine triphosphate + O-Phosphoethanolamine => CDP-Ethanolamine + Pyrophosphate; catalyst: Ethanolamine-phosphate cytidylyltransferase (Pcyt2); EC 2.7.7.14
7. CDP-Ethanolamine + DG(15:0/18:3(9Z,12Z,15Z)/0:0) => Cytidine monophosphate + PE(15:0/18:3(9Z,12Z,15Z)); catalyst: Cholinephosphotransferase 1 (Chpt1)

Linked pathways
Phosphatidylcholine Biosynthesis via PC(15:0/18:3(9Z,12Z,15Z))

Proteins
Phosphatidylserine decarboxylase proenzyme, mitochondrial (Pisd, D3ZAW2); Phosphatidylserine synthase 1 (Ptdss1, Q5PQL5); Ethanolamine-phosphate cytidylyltransferase (Pcyt2, O88637); Choline kinase alpha (Chka, Q01134); Cholinephosphotransferase 1 (Chpt1, Q66H21)

Metabolites
Adenosine diphosphate; Adenosine triphosphate; CDP-Ethanolamine; Carbon dioxide; Choline; Cytidine monophosphate; Cytidine triphosphate; DG(15:0/18:3(9Z,12Z,15Z)/0:0); Ethanolamine; Hydrogen Ion; L-Serine; O-Phosphoethanolamine; PC(15:0/18:3(9Z,12Z,15Z)); PE(15:0/18:3(9Z,12Z,15Z)); PS(15:0/18:3(9Z,12Z,15Z)); Pyrophosphate

References
PMID 15057822, PMID 15632090, PMID 22673903, PMID 15489334, PMID 6862014, PMID 2618245